Pathway: Metabolic pathways - Brevundimonas pondensis (part 6 of 7)
KEGG pathway bpon01100
Organism: Brevundimonas pondensis (Prokaryotes > Bacteria > Alphaproteobacteria > Brevundimonas)
Genes are placed on KEGG's reference pathway by orthology. The organism may not use every step.

[Further reactions]
- Guanosine 3'-diphosphate 5'-triphosphate <=> Guanosine 3',5'-bis(diphosphate). Guanosine 3'-diphosphate 5'-triphosphate + H2O <=> Guanosine 3',5'-bis(diphosphate) + Orthophosphate (R03409, EC 3.6.1.11, 3.6.1.40). Catalysed by exopolyphosphatase / guanosine-5'-triphosphate,3'-diphosphate pyrophosphatase: IFE19_06980, IFE19_10800.
- Guanosine 3',5'-bis(diphosphate) <=> GDP. Guanosine 3',5'-bis(diphosphate) + H2O <=> GDP + Diphosphate (R00336, EC 3.1.7.2). Catalysed by GTP diphosphokinase / guanosine-3',5'-bis(diphosphate) 3'-diphosphatase: IFE19_07105.
- GDP <=> GTP. GTP + Pyruvate <=> GDP + Phosphoenolpyruvate (R00430, EC 2.7.1.40). Catalysed by pyruvate kinase: pyk.
- Guanine <=> GMP. GMP + Diphosphate <=> Guanine + 5-Phospho-alpha-D-ribose 1-diphosphate (R01229, EC 2.4.2.8). Catalysed by hypoxanthine phosphoribosyltransferase: IFE19_00890.
- Xanthine <=> Xanthosine 5'-phosphate. Xanthosine 5'-phosphate + Diphosphate <=> Xanthine + 5-Phospho-alpha-D-ribose 1-diphosphate (R02142, EC 2.4.2.8). Catalysed by hypoxanthine phosphoribosyltransferase: IFE19_00890.
- Xanthosine 5'-phosphate <=> Xanthosine. Xanthosine 5'-phosphate + H2O <=> Xanthosine + Orthophosphate (R02719, EC 3.1.3.5). Catalysed by 5'/3'-nucleotidase: surE.
- dGTP <=> dGMP. dGTP + H2O <=> dGMP + Diphosphate (R01855, EC 3.6.1.-). Catalysed by XTP/dITP diphosphohydrolase: rdgB (IFE19_16780).
- dGTP <=> Deoxyguanosine. dGTP + H2O <=> Deoxyguanosine + Triphosphate (R01856, EC 3.1.5.1). Catalysed by dGTPase: IFE19_12925.
- Deoxyguanosine <=> dGMP. dGMP + H2O <=> Deoxyguanosine + Orthophosphate (R01968, EC 3.1.3.5, 3.1.3.89). Catalysed by 5'/3'-nucleotidase: surE; 5'-nucleotidase: IFE19_05495.
- Dihydrofolate <=> Folate. Dihydrofolate + NAD+ <=> Folate + NADH + H+ (R02235, EC 1.5.1.3). Catalysed by dihydrofolate reductase: IFE19_08695.
- Folate <=> Tetrahydrofolate. Tetrahydrofolate + 2 NAD+ <=> Folate + 2 NADH + 2 H+ (R00937, EC 1.5.1.3). Catalysed by dihydrofolate reductase: IFE19_08695.
- Folinic acid <=> 5,10-Methenyltetrahydrofolate. ATP + Folinic acid + H+ <=> ADP + Orthophosphate + 5,10-Methenyltetrahydrofolate (R02301, EC 6.3.3.2). Catalysed by 5-formyltetrahydrofolate cyclo-ligase: IFE19_12210.
- Tetrahydrofolate <=> 10-Formyltetrahydrofolate. L-Methionyl-tRNA + 10-Formyltetrahydrofolate <=> Tetrahydrofolate + N-Formylmethionyl-tRNA (R03940, EC 2.1.2.9). Catalysed by methionyl-tRNA formyltransferase: IFE19_01115.
- Tetrahydrofolate <=> 5,10-Methenyltetrahydrofolate. 5'-Phosphoribosylglycinamide + 5,10-Methenyltetrahydrofolate + H2O <=> 5'-Phosphoribosyl-N-formylglycinamide + Tetrahydrofolate (R04326, EC 2.1.2.2). Catalysed by phosphoribosylglycinamide formyltransferase 1: IFE19_06955.
- Folate <=> Tetrahydrofolate. Tetrahydrofolate + 2 NADP+ <=> Folate + 2 NADPH + 2 H+ (R00940, EC 1.5.1.3). Catalysed by dihydrofolate reductase: IFE19_08695.
- Dihydrofolate <=> Folate. Dihydrofolate + NADP+ <=> Folate + NADPH + H+ (R02236, EC 1.5.1.3). Catalysed by dihydrofolate reductase: IFE19_08695.
- Thiosulfate <=> Sulfite. Thiosulfate + Cyanide ion <=> Sulfite + Thiocyanate (R01931, EC 2.8.1.1). Catalysed by thiosulfate/3-mercaptopyruvate sulfurtransferase: sseA.
- AMP <=> Adenine. AMP + H2O <=> Adenine + D-Ribose 5-phosphate (R00182, EC 3.2.2.4). Catalysed by AMP nucleosidase: IFE19_00180.
- Adenosine <=> Adenine. Adenosine + Orthophosphate <=> Adenine + alpha-D-Ribose 1-phosphate (R01561, EC 2.4.2.1). Catalysed by purine-nucleoside/S-methyl-5'-thioadenosine phosphorylase / adenosine deaminase: IFE19_11825.
- ATP <=> AMP. ATP + H2O <=> AMP + Diphosphate (R00087, EC 3.6.1.9). Catalysed by nucleoside triphosphate diphosphatase: mazG.
- dATP <=> dADP. dATP + Pyruvate <=> dADP + Phosphoenolpyruvate (R01138, EC 2.7.1.40). Catalysed by pyruvate kinase: pyk.
- dADP <=> dAMP. ATP + dAMP <=> ADP + dADP (R01547, EC 2.7.4.3). Catalysed by adenylate kinase: IFE19_06050.
- dAMP <=> Deoxyadenosine. dAMP + H2O <=> Deoxyadenosine + Orthophosphate (R02088, EC 3.1.3.5, 3.1.3.89). Catalysed by 5'/3'-nucleotidase: surE; 5'-nucleotidase: IFE19_05495.
- L-Methionine <=> Methanethiol. L-Methionine + H2O <=> Methanethiol + Ammonia + 2-Oxobutanoate (R00654, EC 4.4.1.11). Catalysed by methionine-gamma-lyase: IFE19_17395.
- L-Methionine <=> L-Methionine S-oxide. L-Methionine + Thioredoxin disulfide + H2O <=> L-Methionine S-oxide + Thioredoxin (R02025, EC 1.8.4.14). Catalysed by L-methionine (R)-S-oxide reductase: IFE19_12020.
- Cob(I)yrinate a,c diamide <=> Adenosyl cobyrinate a,c diamide. Cob(I)yrinate a,c diamide + ATP <=> Adenosyl cobyrinate a,c diamide + Triphosphate (R05220, EC 2.5.1.17). Catalysed by cob(I)alamin adenosyltransferase: IFE19_00740.
- Hypoxanthine <=> Adenine. Adenine + H2O <=> Hypoxanthine + Ammonia (R01244, EC 3.5.4.2). Catalysed by adenine deaminase: IFE19_12835.
- IMP <=> Hypoxanthine. IMP + Diphosphate <=> Hypoxanthine + 5-Phospho-alpha-D-ribose 1-diphosphate (R01132, EC 2.4.2.8). Catalysed by hypoxanthine phosphoribosyltransferase: IFE19_00890.
- Dimethylallyl diphosphate <=> tRNA containing 6-isopentenyladenosine. Dimethylallyl diphosphate + tRNA adenine <=> Diphosphate + tRNA containing 6-isopentenyladenosine (R01122, EC 2.5.1.75). Catalysed by tRNA dimethylallyltransferase: miaA (IFE19_09040).
- 3-Methyl-2-oxobutanoic acid <=> L-Valine. L-Valine + H2O + NAD+ <=> 3-Methyl-2-oxobutanoic acid + Ammonia + NADH + H+ (R01434, EC 1.4.1.9). Catalysed by leucine dehydrogenase: IFE19_11730.
- 3-Methyl-2-oxobutanoic acid <=> [Dihydrolipoyllysine-residue (2-methylpropanoyl)transferase] S-(2-methylpropanoyl)dihydrolipoyllysine. 3-Methyl-2-oxobutanoic acid + Enzyme N6-(lipoyl)lysine <=> [Dihydrolipoyllysine-residue (2-methylpropanoyl)transferase] S-(2-methylpropanoyl)dihydrolipoyllysine + CO2 (R01701, EC 1.2.4.4). Catalysed by 2-oxoisovalerate dehydrogenase E1 component subunit alpha: IFE19_00800; 2-oxoisovalerate dehydrogenase E1 component subunit beta: IFE19_00795.
- 2-Oxobutanoate <=> 2-(alpha-Hydroxypropyl)thiamine diphosphate. 2-Oxobutanoate + Thiamin diphosphate <=> 2-(alpha-Hydroxypropyl)thiamine diphosphate + CO2 (R10996, EC 1.2.4.4). Catalysed by 2-oxoisovalerate dehydrogenase E1 component subunit alpha: IFE19_00800; 2-oxoisovalerate dehydrogenase E1 component subunit beta: IFE19_00795.
- 2-(alpha-Hydroxypropyl)thiamine diphosphate <=> Enzyme N6-(S-propyldihydrolipoyl)lysine. 2-(alpha-Hydroxypropyl)thiamine diphosphate + Enzyme N6-(lipoyl)lysine <=> Enzyme N6-(S-propyldihydrolipoyl)lysine + Thiamin diphosphate (R10997, EC 1.2.4.4). Catalysed by 2-oxoisovalerate dehydrogenase E1 component subunit alpha: IFE19_00800; 2-oxoisovalerate dehydrogenase E1 component subunit beta: IFE19_00795.
- (S)-3-Methyl-2-oxopentanoic acid <=> L-Isoleucine. L-Isoleucine + NAD+ + H2O <=> (S)-3-Methyl-2-oxopentanoic acid + Ammonia + NADH + H+ (R02196, EC 1.4.1.9). Catalysed by leucine dehydrogenase: IFE19_11730.
- (S)-3-Methyl-2-oxopentanoic acid <=> [Dihydrolipoyllysine-residue (2-methylpropanoyl)transferase] S-(2-methylbutanoyl)dihydrolipoyllysine. (S)-3-Methyl-2-oxopentanoic acid + Enzyme N6-(lipoyl)lysine <=> [Dihydrolipoyllysine-residue (2-methylpropanoyl)transferase] S-(2-methylbutanoyl)dihydrolipoyllysine + CO2 (R04225, EC 1.2.4.4). Catalysed by 2-oxoisovalerate dehydrogenase E1 component subunit alpha: IFE19_00800; 2-oxoisovalerate dehydrogenase E1 component subunit beta: IFE19_00795.
- (S)-2-Methylbutanoyl-CoA <=> [Dihydrolipoyllysine-residue (2-methylpropanoyl)transferase] S-(2-methylbutanoyl)dihydrolipoyllysine. (S)-2-Methylbutanoyl-CoA + Enzyme N6-(dihydrolipoyl)lysine <=> CoA + [Dihydrolipoyllysine-residue (2-methylpropanoyl)transferase] S-(2-methylbutanoyl)dihydrolipoyllysine (R03174, EC 2.3.1.168). Catalysed by 2-oxoisovalerate dehydrogenase E2 component (dihydrolipoyl transacylase): IFE19_00790.
- D-Fructose 1-phosphate <=> Glycerone phosphate. D-Fructose 1-phosphate <=> Glycerone phosphate + D-Glyceraldehyde (R02568, EC 4.1.2.13). Catalysed by fructose-bisphosphate aldolase, class II: IFE19_12280.
- D-Mannose <=> D-Mannose 6-phosphate. Protein N(pi)-phospho-L-histidine + D-Mannose <=> Protein histidine + D-Mannose 6-phosphate (R02630, EC 2.7.1.191). Catalysed by mannose PTS system EIIA component: IFE19_15255.
- alpha-D-Glucose <=> beta-D-Glucose (R01602, EC 5.1.3.3). Catalysed by aldose 1-epimerase: IFE19_15290.
- beta-D-Glucose <=> beta-D-Glucose 6-phosphate. ATP + beta-D-Glucose <=> ADP + beta-D-Glucose 6-phosphate (R01600, EC 2.7.1.2). Catalysed by glucokinase: glk.
- alpha-D-Glucose <=> Dextrin. Dextrin + H2O <=> D-Glucose + Dextrin (R01791, EC 3.2.1.3). Catalysed by glucoamylase: IFE19_03495.
- CTP <=> CMP. CTP + H2O <=> CMP + Diphosphate (R00515, EC 3.6.1.9, 3.6.1.-). Catalysed by nucleoside triphosphate diphosphatase: mazG; nucleoside triphosphate pyrophosphatase: maf (IFE19_05630), maf (IFE19_16590).
- CMP <=> Cytidine. CMP + H2O <=> Cytidine + Orthophosphate (R00511, EC 3.1.3.5). Catalysed by 5'/3'-nucleotidase: surE.
- CMP <=> Cytidine. ATP + Cytidine <=> ADP + CMP (R00513, EC 2.7.1.48). Catalysed by uridine kinase: udk (IFE19_10595).
- CMP <=> Cytidine. UTP + Cytidine <=> UDP + CMP (R00516). Catalysed by uridine kinase: udk.
- CMP <=> Cytidine. GTP + Cytidine <=> GDP + CMP (R00517, EC 2.7.1.48). Catalysed by uridine kinase: udk.
- CMP <=> Cytidine. dATP + Cytidine <=> dADP + CMP (R01548). Catalysed by uridine kinase: udk.
- CMP <=> Cytidine. dGTP + Cytidine <=> dGDP + CMP (R02091). Catalysed by uridine kinase: udk.
- CMP <=> Cytidine. dCTP + Cytidine <=> dCDP + CMP (R02371). Catalysed by uridine kinase: udk.
- CMP <=> Cytidine. dUTP + Cytidine <=> dUDP + CMP (R02372). Catalysed by uridine kinase: udk.
- CDP <=> CMP. ATP + CMP <=> ADP + CDP (R00512, EC 2.7.4.25). Catalysed by CMP/dCMP kinase: IFE19_14225.
- dCTP <=> dUTP. dCTP + H2O <=> dUTP + Ammonia (R02325, EC 3.5.4.13). Catalysed by dCTP deaminase: IFE19_00315.
- dUDP <=> dUMP. ATP + dUMP <=> ADP + dUDP (R02098, EC 2.7.4.9). Catalysed by dTMP kinase: IFE19_08405.
- D-Lysine <=> 6-Amino-2-oxohexanoate. D-Lysine + 2-Oxo acid <=> 6-Amino-2-oxohexanoate + D-Amino acid (R02851, EC 2.6.1.21). Catalysed by D-alanine transaminase: IFE19_08150.
- L-Serine <=> L-Cysteine. L-Serine + Hydrogen sulfide <=> L-Cysteine + H2O (R00891, EC 4.2.1.22). Catalysed by cystathionine beta-synthase: IFE19_06380.
- L-Serine <=> 5,10-Methylenetetrahydromethanopterin. L-Serine + 5,6,7,8-Tetrahydromethanopterin <=> 5,10-Methylenetetrahydromethanopterin + Glycine + H2O (R09099, EC 2.1.2.1). Catalysed by glycine hydroxymethyltransferase: IFE19_10250.
- N-Acetyl-D-glucosamine <=> N-Acetyl-alpha-D-glucosamine 1-phosphate. N-Acetyl-D-glucosamine + ATP <=> N-Acetyl-alpha-D-glucosamine 1-phosphate + ADP (R08968, EC 2.7.1.162, 2.7.1.-). Catalysed by N-acetylmuramate 1-kinase: IFE19_00130.
- Chitobiose <=> N-Acetyl-D-glucosamine. Chitobiose + H2O <=> 2 N-Acetyl-D-glucosamine (R00022, EC 3.2.1.52). Catalysed by beta-N-acetylhexosaminidase: nagZ (IFE19_12915); hexosaminidase: IFE19_08470.
- Uroporphyrinogen I <=> Coproporphyrinogen I. Uroporphyrinogen I <=> Coproporphyrinogen I + 4 CO2 (R04972, EC 4.1.1.37). Catalysed by uroporphyrinogen decarboxylase: IFE19_16580.
- Heme <=> Heme O. Heme + H2O + trans,trans-Farnesyl diphosphate <=> Heme O + Diphosphate (R07411, EC 2.5.1.141). Catalysed by heme o synthase: IFE19_14155.
- Heme O <=> Heme A. Heme O + H2O + 2 Acceptor <=> Heme A + 2 Reduced acceptor (R07412, EC 1.17.99.9). Catalysed by heme a synthase: IFE19_10145.
- Hydroxyproline <=> L-1-Pyrroline-3-hydroxy-5-carboxylate. Hydroxyproline + NAD+ <=> L-1-Pyrroline-3-hydroxy-5-carboxylate + NADH + H+ (R03291, EC 1.5.1.2). Catalysed by pyrroline-5-carboxylate reductase: IFE19_11795.
- Hydroxyproline <=> L-1-Pyrroline-3-hydroxy-5-carboxylate. Hydroxyproline + NADP+ <=> L-1-Pyrroline-3-hydroxy-5-carboxylate + NADPH + H+ (R03293, EC 1.5.1.2). Catalysed by pyrroline-5-carboxylate reductase: IFE19_11795.
- alpha-D-Ribose 1-phosphate <=> D-Ribose 5-phosphate (R01057, EC 5.4.2.2). Catalysed by phosphomannomutase / phosphoglucomutase: IFE19_17405.
- UMP <=> UTP. UTP + H2O <=> UMP + Diphosphate (R00662, EC 3.6.1.9, 3.6.1.-). Catalysed by nucleoside triphosphate diphosphatase: mazG; nucleoside triphosphate pyrophosphatase: maf.
- UMP <=> Uridine. UMP + H2O <=> Uridine + Orthophosphate (R00963, EC 3.1.3.5). Catalysed by 5'/3'-nucleotidase: surE.
- UMP <=> Uridine. UTP + Uridine <=> UDP + UMP (R00967). Catalysed by uridine kinase: udk.
- UMP <=> Uridine. GTP + Uridine <=> GDP + UMP (R00968, EC 2.7.1.48). Catalysed by uridine kinase: udk.
- UMP <=> Uridine. ITP + Uridine <=> IDP + UMP (R00970). Catalysed by uridine kinase: udk.
- UMP <=> Uridine. dGTP + Uridine <=> dGDP + UMP (R01880). Catalysed by uridine kinase: udk.
- UMP <=> Uridine. dTTP + Uridine <=> dTDP + UMP (R02097). Catalysed by uridine kinase: udk.
- UMP <=> Uridine. dCTP + Uridine <=> dCDP + UMP (R02327). Catalysed by uridine kinase: udk.
- UMP <=> Uridine. dUTP + Uridine <=> dUDP + UMP (R02332). Catalysed by uridine kinase: udk.
- Riboflavin <=> FMN. FMN + H2O <=> Riboflavin + Orthophosphate (R00548, EC 3.1.3.2). Catalysed by acid phosphatase (class A): IFE19_14525.
- Thiamin diphosphate <=> Thiamin triphosphate. Thiamin diphosphate + ADP <=> Thiamin triphosphate + AMP (R11319, EC 2.7.4.3). Catalysed by adenylate kinase: IFE19_06050.
- Inositol 1-phosphate <=> myo-Inositol. Inositol 1-phosphate + H2O <=> myo-Inositol + Orthophosphate (R01185, EC 3.1.3.25). Catalysed by myo-inositol-1(or 4)-monophosphatase: IFE19_11525, IFE19_12640.
- Triacylated phosphatidyl-myo-inositol dimannoside <=> Triacylated phosphatidyl-myo-inositol trimannoside. GDP-D-mannose + Triacylated phosphatidyl-myo-inositol dimannoside <=> GDP + Triacylated phosphatidyl-myo-inositol trimannoside (R11994, EC 2.4.1.-). Catalysed by alpha-1,6-mannosyltransferase: IFE19_09325.
- Menaquinone <=> Menaquinol. Menaquinone + H+ + NADH <=> Menaquinol + NAD+ (R02964, EC 1.6.5.2). Catalysed by NAD(P)H dehydrogenase (quinone): wrbA (IFE19_08195).
- 2-Polyprenyl-6-methoxyphenol <=> 2-Polyprenyl-6-methoxy-1,4-benzoquinone. 2-Polyprenyl-6-methoxyphenol + Oxygen <=> 2-Polyprenyl-6-methoxy-1,4-benzoquinone + H2O (R08773, EC 1.14.13.-). Catalysed by 2-octaprenyl-6-methoxyphenol hydroxylase: IFE19_16455.
- 2-Polyprenyl-6-methoxy-1,4-benzoquinone <=> 2-Polyprenyl-3-methyl-6-methoxy-1,4-benzoquinone. 2-Polyprenyl-6-methoxy-1,4-benzoquinone + S-Adenosyl-L-methionine <=> 2-Polyprenyl-3-methyl-6-methoxy-1,4-benzoquinone + S-Adenosyl-L-homocysteine (R08774). Catalysed by demethylmenaquinone methyltransferase / 2-methoxy-6-polyprenyl-1,4-benzoquinol methylase: IFE19_14920.
- 2-Polyprenyl-3-methyl-6-methoxy-1,4-benzoquinone <=> 2-Polyprenyl-3-methyl-5-hydroxy-6-methoxy-1,4-benzoquinone. 2-Polyprenyl-3-methyl-6-methoxy-1,4-benzoquinone + Reduced acceptor + Oxygen <=> 2-Polyprenyl-3-methyl-5-hydroxy-6-methoxy-1,4-benzoquinone + Acceptor + H2O (R08775, EC 1.14.13.-). Catalysed by 3-demethoxyubiquinol 3-hydroxylase: IFE19_01625.
- Links Ubiquinol and Ubiquinone. 2 Ubiquinol + Oxygen + 4 H+ <=> 2 Ubiquinone + 2 H2O + 4 H+ (R11325, EC 7.1.1.7). Catalysed by cytochrome bd ubiquinol oxidase subunit I: IFE19_05765; cytochrome bd ubiquinol oxidase subunit II: cydB (IFE19_05770).
- Links Ubiquinol and Ubiquinone. 2 Ubiquinol + Oxygen + 8 H+ <=> 2 Ubiquinone + 2 H2O + 8 H+ (R11335, EC 7.1.1.3). Catalysed by cytochrome o ubiquinol oxidase subunit II: cyoA (IFE19_11300); cytochrome o ubiquinol oxidase subunit I: cyoB (IFE19_11295).
- meso-2,6-Diaminoheptanedioate <=> UDP-N-acetylmuramoyl-L-alanyl-gamma-D-glutamyl-meso-2,6-diaminopimelate. ATP + UDP-N-acetylmuramoyl-L-alanyl-D-glutamate + meso-2,6-Diaminoheptanedioate <=> ADP + Orthophosphate + UDP-N-acetylmuramoyl-L-alanyl-gamma-D-glutamyl-meso-2,6-diaminopimelate (R02788, EC 6.3.2.13). Catalysed by UDP-N-acetylmuramoyl-L-alanyl-D-glutamate--2,6-diaminopimelate ligase: IFE19_11960.
- UDP-N-acetylmuramoyl-L-alanyl-gamma-D-glutamyl-meso-2,6-diaminopimelate <=> UDP-N-acetylmuramoyl-L-alanyl-D-glutamyl-6-carboxy-L-lysyl-D-alanyl-D-alanine. ATP + UDP-N-acetylmuramoyl-L-alanyl-gamma-D-glutamyl-meso-2,6-diaminopimelate + D-Alanyl-D-alanine <=> ADP + Orthophosphate + UDP-N-acetylmuramoyl-L-alanyl-D-glutamyl-6-carboxy-L-lysyl-D-alanyl-D-alanine (R04617, EC 6.3.2.10). Catalysed by UDP-N-acetylmuramoyl-tripeptide--D-alanyl-D-alanine ligase: murF (IFE19_11955).
- UDP-N-acetylmuramoyl-L-alanyl-D-glutamyl-6-carboxy-L-lysyl-D-alanyl-D-alanine <=> Undecaprenyl-diphospho-N-acetylmuramoyl-L-alanyl-D-glutamyl-meso-2,6-diaminopimeloyl-D-alanyl-D-alanine. UDP-N-acetylmuramoyl-L-alanyl-D-glutamyl-6-carboxy-L-lysyl-D-alanyl-D-alanine + di-trans,poly-cis-Undecaprenyl phosphate <=> UMP + Undecaprenyl-diphospho-N-acetylmuramoyl-L-alanyl-D-glutamyl-meso-2,6-diaminopimeloyl-D-alanyl-D-alanine (R05630, EC 2.7.8.13). Catalysed by phospho-N-acetylmuramoyl-pentapeptide-transferase: IFE19_11950.
- Undecaprenyl-diphospho-N-acetylmuramoyl-L-alanyl-D-glutamyl-meso-2,6-diaminopimeloyl-D-alanyl-D-alanine <=> Undecaprenyl-diphospho-N-acetylmuramoyl-(N-acetylglucosamine)-L-alanyl-D-glutamyl-meso-2,6-diaminopimeloyl-D-alanyl-D-alanine. Undecaprenyl-diphospho-N-acetylmuramoyl-L-alanyl-D-glutamyl-meso-2,6-diaminopimeloyl-D-alanyl-D-alanine + UDP-N-acetyl-alpha-D-glucosamine <=> Undecaprenyl-diphospho-N-acetylmuramoyl-(N-acetylglucosamine)-L-alanyl-D-glutamyl-meso-2,6-diaminopimeloyl-D-alanyl-D-alanine + UDP (R05032, EC 2.4.1.227). Catalysed by UDP-N-acetylglucosamine--N-acetylmuramyl-(pentapeptide) pyrophosphoryl-undecaprenol N-acetylglucosamine transferase: murG (IFE19_11935).
- UDP-glucose <=> D-Glucose 1-phosphate. UDP-glucose + H2O <=> UMP + D-Glucose 1-phosphate (R00287, EC 3.6.1.9). Catalysed by nucleoside triphosphate diphosphatase: mazG.
- Sucrose <=> D-Glucose + D-Fructose. Sucrose + H2O <=> D-Fructose + D-Glucose (R00801, EC 3.2.1.20). Catalysed by alpha-glucosidase: IFE19_03510, IFE19_03520.
- UDP-glucose <=> alpha,alpha'-Trehalose 6-phosphate. UDP-glucose + alpha-D-Glucose 6-phosphate <=> UDP + alpha,alpha'-Trehalose 6-phosphate (R02737, EC 2.4.1.15). Catalysed by trehalose 6-phosphate synthase: IFE19_14580.
- alpha,alpha'-Trehalose 6-phosphate <=> alpha,alpha-Trehalose. alpha,alpha'-Trehalose 6-phosphate + H2O <=> alpha,alpha-Trehalose + Orthophosphate (R02778, EC 3.1.3.12). Catalysed by trehalose 6-phosphate phosphatase: otsB (IFE19_14590).
- D-Glucuronolactone <=> D-Glucarate. D-Glucuronolactone + NAD+ + 2 H2O <=> D-Glucarate + NADH + H+ (R02957, EC 1.2.1.3). Catalysed by aldehyde dehydrogenase (NAD+): IFE19_04740.
- 2,5-Dioxopentanoate <=> 2-Oxoglutarate. 2,5-Dioxopentanoate + NAD+ + H2O <=> 2-Oxoglutarate + NADH + H+ (R11768, EC 1.2.1.-). Catalysed by alpha-ketoglutaric semialdehyde dehydrogenase: IFE19_15300.
- O-Succinyl-L-homoserine <=> 2-Oxobutanoate. O-Succinyl-L-homoserine + H2O <=> 2-Oxobutanoate + Succinate + Ammonia (R00999, EC 2.5.1.48). Catalysed by cystathionine gamma-synthase: metB.
- O-Succinyl-L-homoserine <=> L-Homocysteine. O-Succinyl-L-homoserine + Hydrogen sulfide <=> L-Homocysteine + Succinate (R01288, EC 2.5.1.48). Catalysed by cystathionine gamma-synthase: metB.
- Indole-3-acetaldehyde <=> Indole-3-acetate. Indole-3-acetaldehyde + NAD+ + H2O <=> Indole-3-acetate + NADH + H+ (R02678, EC 1.2.1.3). Catalysed by aldehyde dehydrogenase (NAD+): IFE19_04740.
- (Indol-3-yl)acetamide <=> Indole-3-acetate. (Indol-3-yl)acetamide + H2O <=> Indole-3-acetate + Ammonia (R03096, EC 3.5.1.4). Catalysed by amidase: IFE19_04660.
- 3-Hydroxyanthranilate <=> Cinnavalininate. 2 3-Hydroxyanthranilate + 4 Oxygen <=> Cinnavalininate + 2 Superoxide + 2 Hydrogen peroxide + 2 H+ (R02670, EC 1.11.1.21, 1.11.1.6). Catalysed by catalase: IFE19_09870; catalase-peroxidase: katG.
- Nicotinate D-ribonucleotide <=> Nicotinate. Nicotinate D-ribonucleotide + Diphosphate + ADP + Orthophosphate <=> Nicotinate + 5-Phospho-alpha-D-ribose 1-diphosphate + ATP + H2O + H+ (R01724, EC 6.3.4.21). Catalysed by nicotinate phosphoribosyltransferase: IFE19_02780.
- Nicotinate <=> Nicotinamide. Nicotinamide + H2O <=> Nicotinate + Ammonia (R01268, EC 3.5.1.19). Catalysed by nicotinamidase/pyrazinamidase: pncA (IFE19_12840).
- Nicotinate D-ribonucleotide <=> Deamino-NAD+. Deamino-NAD+ + H2O <=> AMP + Nicotinate D-ribonucleotide (R03004, EC 3.6.1.22, 3.6.1.9). Catalysed by NAD+ diphosphatase: nudC (IFE19_14865); nucleoside triphosphate diphosphatase: mazG.
- Nicotinate D-ribonucleotide <=> Nicotinate D-ribonucleoside. Nicotinate D-ribonucleotide + H2O <=> Nicotinate D-ribonucleoside + Orthophosphate (R03346, EC 3.1.3.5). Catalysed by 5'/3'-nucleotidase: surE.
- NAD+ <=> NADP+. ATP + NAD+ <=> ADP + NADP+ (R00104, EC 2.7.1.23). Catalysed by NAD+ kinase: IFE19_06215.
- NAD+ <=> Nicotinamide. NAD+ + Histone N6-acetyl-L-lysine + H2O <=> Nicotinamide + Histone-L-lysine + O-Acetyl-ADP-ribose + H+ (R10633, EC 2.3.1.286). Catalysed by NAD-dependent protein deacetylase/lipoamidase: IFE19_13630.
- NAD+ <=> Nicotinamide. NAD+ + Protein N6-acetyl-L-lysine + H2O <=> Nicotinamide + Protein lysine + O-Acetyl-ADP-ribose + H+ (R10634, EC 2.3.1.286). Catalysed by NAD-dependent protein deacetylase/lipoamidase: IFE19_13630.
- NAD+ <=> NADP+. NADPH + NAD+ + H+ <=> NADP+ + NADH + H+ (R13176, EC 7.1.1.1). Catalysed by proton-translocating NAD(P)+ transhydrogenase subunit alpha: IFE19_12500, IFE19_12505; proton-translocating NAD(P)+ transhydrogenase subunit beta: IFE19_12485.
- dGDP <=> dGTP. dGTP + Pyruvate <=> dGDP + Phosphoenolpyruvate (R01858, EC 2.7.1.40). Catalysed by pyruvate kinase: pyk.
- dGDP <=> dGMP. ATP + dGMP <=> ADP + dGDP (R02090, EC 2.7.4.8). Catalysed by guanylate kinase: gmk.
- dCDP <=> dCMP. ATP + dCMP <=> ADP + dCDP (R01665, EC 2.7.4.25). Catalysed by CMP/dCMP kinase: IFE19_14225.
- 4-Methyl-2-oxopentanoate <=> L-Leucine. L-Leucine + H2O + NAD+ <=> 4-Methyl-2-oxopentanoate + Ammonia + NADH + H+ (R01088, EC 1.4.1.9). Catalysed by leucine dehydrogenase: IFE19_11730.
- Links Enzyme N6-(lipoyl)lysine + 4-Methyl-2-oxopentanoate and [Dihydrolipoyllysine-residue (2-methylpropanoyl)transferase] S-(3-methylbutanoyl)dihydrolipoyllysine. 4-Methyl-2-oxopentanoate + Enzyme N6-(lipoyl)lysine <=> [Dihydrolipoyllysine-residue (2-methylpropanoyl)transferase] S-(3-methylbutanoyl)dihydrolipoyllysine + CO2 (R01702, EC 1.2.4.4). Catalysed by 2-oxoisovalerate dehydrogenase E1 component subunit alpha: IFE19_00800; 2-oxoisovalerate dehydrogenase E1 component subunit beta: IFE19_00795.
- L-Alanine <=> Pyruvate. L-Alanine + NAD+ + H2O <=> Pyruvate + Ammonia + NADH + H+ (R00396, EC 1.4.1.1). Catalysed by alanine dehydrogenase: ald (IFE19_15195).
- L-Alanine <=> D-Alanine (R00401, EC 5.1.1.1). Catalysed by alanine racemase: alr (IFE19_06785).
- 4-Guanidinobutanamide <=> 4-Guanidinobutanoate. 4-Guanidinobutanamide + H2O <=> 4-Guanidinobutanoate + Ammonia (R03180, EC 3.5.1.4). Catalysed by amidase: IFE19_04660.
- D-Arginine <=> 5-Guanidino-2-oxopentanoate. D-Arginine + 2-Oxo acid <=> 5-Guanidino-2-oxopentanoate + D-Amino acid (R02924, EC 2.6.1.21). Catalysed by D-alanine transaminase: IFE19_08150.
- Indole <=> L-Tryptophan. L-Serine + Indole <=> L-Tryptophan + H2O (R00674, EC 4.2.1.20). Catalysed by tryptophan synthase alpha chain: IFE19_00090; tryptophan synthase beta chain: trpB.
- Pyridoxal phosphate <=> Pyridoxamine phosphate. Pyridoxamine phosphate + H2O + Oxygen <=> Pyridoxal phosphate + Ammonia + Hydrogen peroxide (R00277, EC 1.4.3.5). Catalysed by pyridoxamine 5'-phosphate oxidase: pdxH.
- D-Glucono-1,5-lactone <=> D-Glucose. D-Glucose + Ubiquinone <=> D-Glucono-1,5-lactone + Ubiquinol (R06620, EC 1.1.5.2). Catalysed by quinoprotein glucose dehydrogenase: IFE19_15670.
- 2-Dehydro-3-deoxy-D-gluconate <=> (4S)-4,6-Dihydroxy-2,5-dioxohexanoate. 2-Dehydro-3-deoxy-D-gluconate + NAD+ <=> (4S)-4,6-Dihydroxy-2,5-dioxohexanoate + NADH + H+ (R01542, EC 1.1.1.127). Catalysed by 2-dehydro-3-deoxy-D-gluconate 5-dehydrogenase: kduD (IFE19_04430).
- O-Phospho-L-serine <=> L-Cysteine. O-Phospho-L-serine + Hydrogen sulfide <=> L-Cysteine + Orthophosphate (R07274, EC 2.5.1.47). Catalysed by cysteine synthase: cysK, IFE19_08280, IFE19_08635.
- Thymine <=> Thymidine. Thymidine + Orthophosphate <=> Thymine + 2-Deoxy-D-ribose 1-phosphate (R01570, EC 2.4.2.4). Catalysed by thymidine phosphorylase: IFE19_05290.
- dTTP <=> dTMP. dTTP + H2O <=> dTMP + Diphosphate (R11323, EC 3.6.1.9, 3.6.1.-). Catalysed by nucleoside triphosphate diphosphatase: mazG; nucleoside triphosphate pyrophosphatase: maf.
- Thymidine <=> dTMP. dTMP + H2O <=> Thymidine + Orthophosphate (R01569, EC 3.1.3.5, 3.1.3.89). Catalysed by 5'/3'-nucleotidase: surE; 5'-nucleotidase: IFE19_05495.
- 3-Hydroxypimeloyl-CoA <=> 3-Oxopimeloyl-CoA. 3-Hydroxypimeloyl-CoA + NAD+ <=> 3-Oxopimeloyl-CoA + NADH + H+ (R05305, EC 1.1.1.35). Catalysed by 3-hydroxyacyl-CoA dehydrogenase / enoyl-CoA hydratase / 3-hydroxybutyryl-CoA epimerase: IFE19_00375.
- 3-Oxopimeloyl-CoA <=> Glutaryl-CoA. 3-Oxopimeloyl-CoA + CoA <=> Glutaryl-CoA + Acetyl-CoA (R05586, EC 2.3.1.16). Catalysed by acetyl-CoA acyltransferase: IFE19_14565.
- Biotin <=> Biotinyl-5'-AMP. ATP + Biotin <=> Diphosphate + Biotinyl-5'-AMP (R01074, EC 6.3.4.15). Catalysed by BirA family transcriptional regulator, biotin operon repressor / biotin---[acetyl-CoA-carboxylase] ligase: IFE19_09225.
- Biotinyl-5'-AMP <=> Holo-[carboxylase]. Biotinyl-5'-AMP + Apo-[carboxylase] <=> AMP + Holo-[carboxylase] (R05145, EC 6.3.4.15). Catalysed by BirA family transcriptional regulator, biotin operon repressor / biotin---[acetyl-CoA-carboxylase] ligase: IFE19_09225.
- HCO3- <=> CO2. HCO3- + H+ <=> CO2 + H2O (R10092, EC 4.2.1.1). Catalysed by carbonic anhydrase: IFE19_02270.
- Starch <=> alpha-D-Glucose. Starch + H2O <=> D-Glucose + Starch (R01790, EC 3.2.1.3). Catalysed by glucoamylase: IFE19_03495.
- Maltose <=> D-Glucose. Maltose + H2O <=> 2 D-Glucose (R00028, EC 3.2.1.20). Catalysed by alpha-glucosidase: IFE19_03510, IFE19_03520.
- Tetrahydrobiopterin <=> 4a-Hydroxytetrahydrobiopterin. L-Phenylalanine + Tetrahydrobiopterin + Oxygen <=> L-Tyrosine + 4a-Hydroxytetrahydrobiopterin (R07211, EC 1.14.16.1). Catalysed by phenylalanine-4-hydroxylase: IFE19_10790.
- 4a-Hydroxytetrahydrobiopterin <=> Dihydrobiopterin. 4a-Hydroxytetrahydrobiopterin <=> Dihydrobiopterin + H2O (R04734, EC 4.2.1.96). Catalysed by 4a-hydroxytetrahydrobiopterin dehydratase: IFE19_14915.
- Tetrahydrobiopterin <=> 7,8-Dihydrobiopterin. Tetrahydrobiopterin + NADP+ <=> 7,8-Dihydrobiopterin + NADPH + H+ (R11765, EC 1.5.1.3). Catalysed by dihydrofolate reductase: IFE19_08695.
- Reduced FMN <=> Prenylated FMNH2. Dimethylallyl phosphate + Reduced FMN <=> Prenylated FMNH2 + Orthophosphate (R11225, EC 2.5.1.129). Catalysed by flavin prenyltransferase: IFE19_11585.
- Formaldehyde <=> Formate. Formaldehyde + NAD+ + H2O <=> Formate + NADH + H+ (R00604, EC 1.2.1.46). Catalysed by glutathione-independent formaldehyde dehydrogenase: IFE19_13190.
- S-Formylglutathione <=> Formate. S-Formylglutathione + H2O <=> Formate + Glutathione (R00527, EC 3.1.2.12). Catalysed by S-formylglutathione hydrolase: fghA (IFE19_13595).
- Propanoate <=> Propanoyl phosphate. ATP + Propanoate <=> ADP + Propanoyl phosphate (R01353, EC 2.7.2.1). Catalysed by acetate kinase: IFE19_05355.
- myo-Inositol 4-phosphate <=> myo-Inositol. myo-Inositol 4-phosphate + H2O <=> myo-Inositol + Orthophosphate (R01186, EC 3.1.3.25). Catalysed by myo-inositol-1(or 4)-monophosphatase: IFE19_11525, IFE19_12640.
- Agmatine <=> N-Carbamoylputrescine. Agmatine + H2O <=> N-Carbamoylputrescine + Ammonia (R01416, EC 3.5.3.12). Catalysed by agmatine deiminase: IFE19_10265, IFE19_14540.
- N-Carbamoylputrescine <=> Putrescine. N-Carbamoylputrescine + H2O <=> Putrescine + CO2 + Ammonia (R01152, EC 3.5.1.53). Catalysed by N-carbamoylputrescine amidase: aguB (IFE19_14535).
- 4-Aminobutyraldehyde <=> 4-Aminobutanoate. 4-Aminobutyraldehyde + NADP+ + H2O <=> 4-Aminobutanoate + NADPH + H+ (R01986, EC 1.2.1.3). Catalysed by aldehyde dehydrogenase (NAD+): IFE19_04740.
- 4-Aminobutyraldehyde <=> 4-Aminobutanoate. 4-Aminobutyraldehyde + NAD+ + H2O <=> 4-Aminobutanoate + NADH + H+ (R02549, EC 1.2.1.3). Catalysed by aldehyde dehydrogenase (NAD+): IFE19_04740.
- Putrescine <=> N-Acetylputrescine. Acetyl-CoA + Putrescine <=> CoA + N-Acetylputrescine (R01154, EC 2.3.1.57). Catalysed by diamine N-acetyltransferase: IFE19_06265.
- Agmatine <=> N1-[(S)-3-amino-3-carboxypropyl]agmatine. N1-[(S)-3-amino-3-carboxypropyl]agmatine + NADP+ + H2O <=> Agmatine + L-Aspartate 4-semialdehyde + NADPH + H+ (R13291, EC 1.5.1.55). Catalysed by carboxyaminopropylagmatine dehydrogenase: IFE19_12775.
